A KEGG organism pathway
Organism: Mannheimia pernigra ZY170218 (Prokaryotes > Bacteria > other Gammaproteobacteria > Mannheimia)
Projected from a reference pathway through KEGG orthologs, so not all of it need apply to this organism.
Only part of this genome's gene assignments is listed here.

Reaction sequence 1:
Step 1: 5-(2-Hydroxyethyl)-4-methylthiazole => 4-Methyl-5-(2-phosphooxyethyl)thiazole. ATP + 5-(2-Hydroxyethyl)-4-methylthiazole <=> ADP + 4-Methyl-5-(2-phosphooxyethyl)thiazole (R04448, EC 2.7.1.50). Catalysed by hydroxyethylthiazole kinase: thiM (GM695_04425).
Step 2: New starting compound: 4-Amino-5-hydroxymethyl-2-methylpyrimidine => 4-Amino-2-methyl-5-(phosphooxymethyl)pyrimidine. ATP + 4-Amino-5-hydroxymethyl-2-methylpyrimidine <=> ADP + 4-Amino-2-methyl-5-(phosphooxymethyl)pyrimidine (R03471, EC 2.7.1.49). Catalysed by hydroxymethylpyrimidine kinase / phosphomethylpyrimidine kinase / thiamine-phosphate diphosphorylase: thiE (GM695_04410).
Step 3: 4-Amino-2-methyl-5-(phosphooxymethyl)pyrimidine => 4-Amino-5-hydroxymethyl-2-methylpyrimidine diphosphate. ATP + 4-Amino-2-methyl-5-(phosphooxymethyl)pyrimidine <=> ADP + 4-Amino-5-hydroxymethyl-2-methylpyrimidine diphosphate (R04509, EC 2.7.4.7). Catalysed by hydroxymethylpyrimidine kinase / phosphomethylpyrimidine kinase / thiamine-phosphate diphosphorylase: thiE.
Step 4: 4-Amino-5-hydroxymethyl-2-methylpyrimidine diphosphate + 4-Methyl-5-(2-phosphooxyethyl)thiazole => Thiamin monophosphate. 4-Amino-5-hydroxymethyl-2-methylpyrimidine diphosphate + 4-Methyl-5-(2-phosphooxyethyl)thiazole <=> Diphosphate + Thiamin monophosphate (R03223, EC 2.5.1.3). Catalysed by hydroxymethylpyrimidine kinase / phosphomethylpyrimidine kinase / thiamine-phosphate diphosphorylase: thiE.

Further reactions:
- Adenylyl-[sulfur-carrier protein] => Thiocarboxy-[sulfur-carrier protein]. [Enzyme]-S-sulfanylcysteine + Adenylyl-[sulfur-carrier protein] + Reduced acceptor <=> AMP + Thiocarboxy-[sulfur-carrier protein] + [Enzyme]-cysteine + Acceptor (R07461, EC 2.8.1.4). Catalysed by tRNA uracil 4-sulfurtransferase: thiI (GM695_09485).
- 4-Amino-5-hydroxymethyl-2-methylpyrimidine diphosphate + 2-(2-Carboxy-4-methylthiazol-5-yl)ethyl phosphate => Thiamin monophosphate. 4-Amino-5-hydroxymethyl-2-methylpyrimidine diphosphate + 2-(2-Carboxy-4-methylthiazol-5-yl)ethyl phosphate <=> Thiamin monophosphate + Diphosphate + CO2 (R10712, EC 2.5.1.3). Catalysed by hydroxymethylpyrimidine kinase / phosphomethylpyrimidine kinase / thiamine-phosphate diphosphorylase: thiE.
- Thiamin monophosphate => Thiamin diphosphate. ATP + Thiamin monophosphate <=> ADP + Thiamin diphosphate (R00617, EC 2.7.4.16). Catalysed by thiamine-monophosphate kinase: thiL (GM695_05035).
- Thiamin monophosphate => Thiamine. Thiamin monophosphate + H2O <=> Thiamine + Orthophosphate (R02135, EC 3.1.3.100). Catalysed by ribosome biogenesis GTPase / thiamine phosphate phosphatase: rsgA (GM695_00130).
- Thiamin diphosphate => Thiamin monophosphate. Thiamin diphosphate + H2O <=> Thiamin monophosphate + Orthophosphate (R00615, EC 3.6.1.-). Catalysed by ribosome biogenesis GTPase / thiamine phosphate phosphatase: rsgA.
- Thiamin diphosphate => Thiamin triphosphate. Thiamin diphosphate + ADP <=> Thiamin triphosphate + AMP (R11319, EC 2.7.4.3). Catalysed by adenylate kinase: GM695_10515.
- D-Glyceraldehyde 3-phosphate + Pyruvate => 1-Deoxy-D-xylulose 5-phosphate. Pyruvate + D-Glyceraldehyde 3-phosphate <=> 1-Deoxy-D-xylulose 5-phosphate + CO2 (R05636, EC 2.2.1.7). Catalysed by 1-deoxy-D-xylulose-5-phosphate synthase: GM695_04725.
- [Enzyme]-cysteine + L-Cysteine => [Enzyme]-S-sulfanylcysteine. [Enzyme]-cysteine + L-Cysteine <=> [Enzyme]-S-sulfanylcysteine + L-Alanine (R07460, EC 2.8.1.7). Catalysed by cysteine desulfurase: GM695_05945.

The pathway described above: Thiamine metabolism - Mannheimia pernigra ZY170218
KEGG pathway mann00730
Class: Metabolism > Metabolism of cofactors and vitamins

Modules complete in this genome:
- Thiamine salvage pathway, HMP/HET => TMP (M00899)
